One subsystem of ccme_p (ZOROLOLO/Chroococcidiopsis_GEM), a genome-scale metabolic model of an organism or community that the file does not name: 20 reactions and 2 genes.

- CoA + 3-Oxoadipyl-CoA => Acetyl-CoA + Succinyl-CoA in the cytosol. Succinyl-CoA:acetyl-CoA C-acyltransferase (EC 2.3.1.16, 2.3.1.9), encoded by NZ_CP083761_1_3065 or NZ_CP083761_1_3509.
- 2 Acetyl-CoA <=> CoA + Acetoacetyl-CoA in the cytosol. Acetyl-CoA:acetyl-CoA C-acetyltransferase (EC 2.3.1.16, 2.3.1.9), encoded by NZ_CP083761_1_3065 or NZ_CP083761_1_3509.
- Acetyl-CoA + Propionyl-CoA <=> CoA + 2-Methylacetoacetyl-CoA in the cytosol. acetyl-CoA:propanoyl-CoA 2-C-acetyltransferase (EC 2.3.1.16, 2.3.1.9), encoded by NZ_CP083761_1_3065 or NZ_CP083761_1_3509.
- Acetyl-CoA + Butyryl-CoA <=> CoA + 3-Oxohexanoyl-CoA in the cytosol. butanoyl-CoA:acetyl-CoA C-butanoyltransferase (EC 2.3.1.16, 2.3.1.9), encoded by NZ_CP083761_1_3065 or NZ_CP083761_1_3509.
- Acetyl-CoA + Octanoyl-CoA <=> CoA + 3-Oxodecanoyl-CoA in the cytosol. Octanoyl-CoA:acetyl-CoA C-acyltransferase (EC 2.3.1.16, 2.3.1.9), encoded by NZ_CP083761_1_3065 or NZ_CP083761_1_3509.
- Acetyl-CoA + Myristoyl-CoA <=> CoA + 3-Oxopalmitoyl-CoA in the cytosol. myristoyl-CoA:acetylCoA C-myristoyltransferase (EC 2.3.1.16, 2.3.1.9), encoded by NZ_CP083761_1_3065 or NZ_CP083761_1_3509.
- Acetyl-CoA + Decanoyl-CoA <=> CoA + 3-Oxododecanoyl-CoA in the cytosol. Decanoyl-CoA:acetyl-CoA C-acyltransferase (EC 2.3.1.16, 2.3.1.9), encoded by NZ_CP083761_1_3065 or NZ_CP083761_1_3509.
- Acetyl-CoA + Hexanoyl-CoA <=> CoA + 3-Oxooctanoyl-CoA in the cytosol. Hexanoyl-CoA:acetyl-CoA C-acyltransferase (EC 2.3.1.16, 2.3.1.9), encoded by NZ_CP083761_1_3065 or NZ_CP083761_1_3509.
- CoA + Benzoyl acetyl-CoA <=> H+ + Acetyl-CoA + Benzoyl-CoA in the cytosol. rxn03796 (EC 2.3.1.16, 2.3.1.9), encoded by NZ_CP083761_1_3065 or NZ_CP083761_1_3509.
- Acetyl-CoA + Acyl-CoA <=> CoA + 3-Oxoacyl-CoA in the cytosol. Acyl-CoA:acetyl-CoA C-acyltransferase (EC 2.3.1.16, 2.3.1.9), encoded by NZ_CP083761_1_3065 or NZ_CP083761_1_3509.
- Acetyl-CoA + Lauroyl-CoA <=> CoA + 3-Oxotetradecanoyl-CoA in the cytosol. Lauroyl-CoA:acetyl-CoA C-acyltransferase (EC 2.3.1.16, 2.3.1.9), encoded by NZ_CP083761_1_3065 or NZ_CP083761_1_3509.
- Acetyl-CoA + OPC6-CoA <=> CoA + 3-Oxo-OPC8-CoA in the cytosol. rxn07681 (EC 2.3.1.16, 2.3.1.9), encoded by NZ_CP083761_1_3065 or NZ_CP083761_1_3509.
- Acetyl-CoA + OPC4-CoA <=> CoA + 3-Oxo-OPC6-CoA in the cytosol. rxn07685 (EC 2.3.1.16, 2.3.1.9), encoded by NZ_CP083761_1_3065 or NZ_CP083761_1_3509.
- Acetyl-CoA + (+)-7-Isojasmonic acid CoA <=> CoA + 3-Oxo-OPC4-CoA in the cytosol. rxn07689 (EC 2.3.1.16, 2.3.1.9), encoded by NZ_CP083761_1_3065 or NZ_CP083761_1_3509.
- Acetyl-CoA + (4Z,7Z,10Z,13Z,16Z,19Z)-Docosahexaenoyl-CoA <=> CoA + (6Z,9Z,12Z,15Z,18Z,21Z)-3-Oxotetracosahexa-6,9,12,15,18,21-enoyl-CoA in the cytosol. rxn07727 (EC 2.3.1.16, 2.3.1.9), encoded by NZ_CP083761_1_3065 or NZ_CP083761_1_3509.
- Acetyl-CoA + (4Z,7Z,10Z,13Z,16Z)-Docosapentaenoyl-CoA <=> CoA + (6Z,9Z,12Z,15Z,18Z)-3-Oxotetracosapenta-6,9,12,15,18-enoyl-CoA in the cytosol. rxn07743 (EC 2.3.1.16, 2.3.1.9), encoded by NZ_CP083761_1_3065 or NZ_CP083761_1_3509.
- CoA + 7-Methyl-3-oxo-6-octenoyl-CoA <=> Acetyl-CoA + 5-Methylhex-4-enoyl-CoA in the cytosol. 7-methyl-3-oxo-6-octenoyl-CoA:acetyl-CoA C-acyltransferase (EC 2.3.1.16, 2.3.1.9), encoded by NZ_CP083761_1_3065 or NZ_CP083761_1_3509.
- CoA + 5-Methyl-3-oxo-4-hexenoyl-CoA <=> H+ + Acetyl-CoA + Dimethylacryloyl-CoA in the cytosol. 3-methylcrotonyl-CoA:acetyl-CoA C-acyltransferase (EC 2.3.1.16, 2.3.1.9), encoded by NZ_CP083761_1_3065 or NZ_CP083761_1_3509.
- CoA + 3alpha,7alpha-Dihydroxy-5beta-24-oxocholestanoyl-CoA => Propionyl-CoA + Chenodeoxyglycocholoyl-CoA in the cytosol. acetyl-CoA C-acyltransferase, putative / 3-ketoacyl-CoA thiolase, putative (EC 2.3.1.16, 2.3.1.9), encoded by NZ_CP083761_1_3065 or NZ_CP083761_1_3509.
- CoA + 3-Oxostearoyl-CoA => H+ + Acetyl-CoA + Palmitoyl-CoA in the cytosol. 3-ketoacyl-CoA thiolase (EC 2.3.1.16, 2.3.1.9), encoded by NZ_CP083761_1_3065 or NZ_CP083761_1_3509.

Genes: NZ_CP083761_1_3065, NZ_CP083761_1_3509

Subsystem: acetoacetate degradation (to acetyl CoA)